# Lysine biosynthesis - Paenarthrobacter sp. YJN-5
KEGG pathway payj00300
Organism: Paenarthrobacter sp. YJN-5 (Prokaryotes > Bacteria > Actinomycetota > Paenarthrobacter)
The steps and any description are KEGG's general ones. This genome's genes are matched to them by orthology.
Only part of this genome's gene assignments is listed here.
Class: Metabolism > Amino acid metabolism

## Lysine biosynthesis, succinyl-DAP pathway, aspartate => lysine (module M00016, complete in this genome)
1. L-Aspartate => 4-Phospho-L-aspartate. Reaction R00480.
2. 4-Phospho-L-aspartate => L-Aspartate 4-semialdehyde. L-Aspartate 4-semialdehyde + Orthophosphate + NADP+ <=> 4-Phospho-L-aspartate + NADPH + H+ (R02291, EC 1.2.1.11). Catalysed by aspartate-semialdehyde dehydrogenase: asd (HMI59_05900).
3. L-Aspartate 4-semialdehyde => (2S,4S)-4-Hydroxy-2,3,4,5-tetrahydrodipicolinate. L-Aspartate 4-semialdehyde + Pyruvate <=> (2S,4S)-4-Hydroxy-2,3,4,5-tetrahydrodipicolinate + H2O (R10147, EC 4.3.3.7). Catalysed by 4-hydroxy-tetrahydrodipicolinate synthase: HMI59_17570.
4. (2S,4S)-4-Hydroxy-2,3,4,5-tetrahydrodipicolinate => 2,3,4,5-Tetrahydrodipicolinate. Reaction R04198 or R04199.
5. 2,3,4,5-Tetrahydrodipicolinate => N-Succinyl-2-L-amino-6-oxoheptanedioate. Succinyl-CoA + 2,3,4,5-Tetrahydrodipicolinate + H2O <=> CoA + N-Succinyl-2-L-amino-6-oxoheptanedioate (R04365, EC 2.3.1.117). Catalysed by 2,3,4,5-tetrahydropyridine-2,6-dicarboxylate N-succinyltransferase: dapD (HMI59_06865).
6. N-Succinyl-2-L-amino-6-oxoheptanedioate <=> N-Succinyl-LL-2,6-diaminoheptanedioate. N-Succinyl-LL-2,6-diaminoheptanedioate + 2-Oxoglutarate <=> N-Succinyl-2-L-amino-6-oxoheptanedioate + L-Glutamate (R04475, EC 2.6.1.17). Catalysed by N-succinyldiaminopimelate aminotransferase: HMI59_08680.
7. N-Succinyl-LL-2,6-diaminoheptanedioate => LL-2,6-Diaminoheptanedioate. Reaction R02734.
8. LL-2,6-Diaminoheptanedioate <=> meso-2,6-Diaminoheptanedioate. Reaction R02735.
9. meso-2,6-Diaminoheptanedioate => L-Lysine. meso-2,6-Diaminoheptanedioate <=> L-Lysine + CO2 (R00451, EC 4.1.1.20). Catalysed by diaminopimelate decarboxylase: lysA (HMI59_08035).

## Further reactions
  2-Oxoadipate <=> L-2-Aminoadipate. L-2-Aminoadipate + 2-Oxoglutarate <=> 2-Oxoadipate + L-Glutamate (R01939, EC 2.6.1.39). Catalysed by 2-aminoadipate transaminase: HMI59_01865.

## Modules complete in this genome
  Lysine biosynthesis, succinyl-DAP pathway, aspartate => lysine (M00016)
